Streptomycin biosynthesis in Lactococcus cremoris subsp. cremoris MG1363
Subsystem of Lactococcus lactis subsp. cremoris MG1363_GCF_000009425.1.seed (wupeng1998/PEAR), a genome-scale metabolic model of Lactococcus cremoris subsp. cremoris MG1363. It holds 6 reactions and 6 genes.
The model file names no subsystems; reactions are grouped by the subsystem or pathway that their identifiers have in BiGG, VMH, KEGG or MetaCyc, so a group may be only a fragment of its pathway.

- Glucose-1-phosphate + TTP => PPi + dTDPglucose in the cytosol. dTTP:alpha-D-glucose-1-phosphate thymidylyltransferase (EC 2.7.7.24), encoded by WP_011834289.1.
- dTDPglucose => H2O + dTDP-4-oxo-6-deoxy-D-glucose in the cytosol. dTDPglucose 4,6-hydro-lyase (EC 4.2.1.46), encoded by WP_011834292.1.
- dTDP-4-oxo-6-deoxy-D-glucose <=> dTDP-4-oxo-L-rhamnose in the cytosol. dTDP-4-dehydro-6-deoxy-D-glucose 3,5-epimerase (EC 5.1.3.13), encoded by WP_011834290.1.
- NADP + dTDP-rhamnose <=> NADPH + H+ + dTDP-4-oxo-L-rhamnose in the cytosol. dTDP-6-deoxy-L-mannose:NADP+ 4-oxidoreductase (EC 1.1.1.133), encoded by WP_011834293.1.
- H2O + Inositol 3-phosphate => Phosphate + L-Inositol in the cytosol. 1D-myo-Inositol 3-phosphate phosphohydrolase (EC 3.1.3.25), encoded by WP_015082109.1.
- ATP + D-Glucose => ADP + H+ + D-glucose-6-phosphate in the cytosol. ATP:D-glucose 6-phosphotransferase (EC 2.7.1.1, 2.7.1.2), encoded by WP_011835974.1.